Microbial metabolism in diverse environments - Streptomyces rochei (part 1 of 3)
KEGG pathway srj01120
Organism: Streptomyces rochei (Prokaryotes > Bacteria > Actinomycetota > Streptomyces)
Derived from the reference map by orthology, which does not show that the pathway is active here.
Class: Pathway map

[Pentose phosphate pathway (Pentose phosphate cycle) (module M00004, complete in this genome)]
1. beta-D-Glucose 6-phosphate <=> D-Glucono-1,5-lactone 6-phosphate. beta-D-Glucose 6-phosphate + NADP+ <=> D-Glucono-1,5-lactone 6-phosphate + NADPH + H+ (R02736, EC 1.1.1.363, 1.1.1.49). Catalysed by glucose-6-phosphate 1-dehydrogenase: SRO_0538, SRO_1275, SRO_5543. Alternatively: beta-D-Glucose 6-phosphate + NAD+ <=> D-Glucono-1,5-lactone 6-phosphate + NADH + H+ (R10907, EC 1.1.1.363). Catalysed by glucose-6-phosphate 1-dehydrogenase: SRO_0538, SRO_1275, SRO_5543.
2. D-Glucono-1,5-lactone 6-phosphate <=> 6-Phospho-D-gluconate. D-Glucono-1,5-lactone 6-phosphate + H2O <=> 6-Phospho-D-gluconate (R02035, EC 3.1.1.31). Catalysed by 6-phosphogluconolactonase: SRO_5541; 6-phosphogluconolactonase: SRO_0771.
3. 6-Phospho-D-gluconate <=> D-Ribulose 5-phosphate. 6-Phospho-D-gluconate + NADP+ <=> D-Ribulose 5-phosphate + CO2 + NADPH + H+ (R01528, EC 1.1.1.44). Catalysed by 6-phosphogluconate dehydrogenase: SRO_0933, SRO_1278, SRO_3674. Alternatively: 6-Phospho-D-gluconate + NAD+ <=> D-Ribulose 5-phosphate + CO2 + NADH + H+ (R10221, EC 1.1.1.343). Catalysed by 6-phosphogluconate dehydrogenase: SRO_0933, SRO_1278, SRO_3674.
4. D-Ribulose 5-phosphate <=> D-Xylulose 5-phosphate (R01529, EC 5.1.3.1). Catalysed by ribulose-phosphate 3-epimerase: SRO_6007.
5. From the product of step 3: D-Ribulose 5-phosphate <=> D-Ribose 5-phosphate. D-Ribose 5-phosphate <=> D-Ribulose 5-phosphate (R01056, EC 5.3.1.6). Catalysed by ribose 5-phosphate isomerase B: SRO_4829.
6. D-Ribose 5-phosphate + D-Xylulose 5-phosphate <=> Sedoheptulose 7-phosphate + D-Glyceraldehyde 3-phosphate. Sedoheptulose 7-phosphate + D-Glyceraldehyde 3-phosphate <=> D-Ribose 5-phosphate + D-Xylulose 5-phosphate (R01641, EC 2.2.1.1). Catalysed by transketolase: SRO_1162, SRO_1163, SRO_1273, SRO_1401, SRO_5545.
7. Sedoheptulose 7-phosphate + D-Glyceraldehyde 3-phosphate <=> D-Erythrose 4-phosphate + D-Fructose 6-phosphate (R08575, EC 2.2.1.2). Catalysed by transaldolase: SRO_1274, SRO_5544.
8. D-Erythrose 4-phosphate + D-Xylulose 5-phosphate <=> D-Fructose 6-phosphate + D-Glyceraldehyde 3-phosphate. D-Fructose 6-phosphate + D-Glyceraldehyde 3-phosphate <=> D-Erythrose 4-phosphate + D-Xylulose 5-phosphate (R01067, EC 2.2.1.1). Catalysed by transketolase: SRO_1162, SRO_1163, SRO_1273, SRO_1401, SRO_5545.
9. D-Fructose 6-phosphate <=> alpha-D-Glucose 6-phosphate. alpha-D-Glucose 6-phosphate <=> D-Fructose 6-phosphate (R13199, EC 5.3.1.9). Catalysed by glucose-6-phosphate isomerase: SRO_1277, SRO_5539.
10. alpha-D-Glucose 6-phosphate <=> beta-D-Glucose 6-phosphate (R02739, EC 5.3.1.9). Catalysed by glucose-6-phosphate isomerase: SRO_1277, SRO_5539.

[Ectoine biosynthesis, aspartate => ectoine (module M00033, complete in this genome)]
1. L-Aspartate <=> 4-Phospho-L-aspartate. ATP + L-Aspartate <=> ADP + 4-Phospho-L-aspartate (R00480, EC 2.7.2.4). Catalysed by aspartate kinase: SRO_3449.
2. 4-Phospho-L-aspartate <=> L-Aspartate 4-semialdehyde. L-Aspartate 4-semialdehyde + Orthophosphate + NADP+ <=> 4-Phospho-L-aspartate + NADPH + H+ (R02291, EC 1.2.1.11). Catalysed by aspartate-semialdehyde dehydrogenase: SRO_3448, SRO_4804.
3. L-Aspartate 4-semialdehyde <=> L-2,4-Diaminobutanoate. L-Glutamate + L-Aspartate 4-semialdehyde <=> 2-Oxoglutarate + L-2,4-Diaminobutanoate (R06977, EC 2.6.1.76). Catalysed by diaminobutyrate-2-oxoglutarate transaminase: SRO_2038, SRO_5594.
4. L-2,4-Diaminobutanoate <=> N(gamma)-Acetyldiaminobutyrate. L-2,4-Diaminobutanoate + Acetyl-CoA <=> N(gamma)-Acetyldiaminobutyrate + CoA (R06978, EC 2.3.1.178). Catalysed by L-2,4-diaminobutyric acid acetyltransferase: SRO_5595.
5. N(gamma)-Acetyldiaminobutyrate <=> Ectoine. N(gamma)-Acetyldiaminobutyrate <=> H2O + Ectoine (R06979, EC 4.2.1.108). Catalysed by L-ectoine synthase: SRO_5593, SRO_6333.

[Methylcitrate cycle (module M00982, complete in this genome)]
1. Oxaloacetate + Propanoyl-CoA <=> 2-Methylcitrate. 2-Methylcitrate + CoA <=> Propanoyl-CoA + Oxaloacetate + H2O (R00931, EC 2.3.3.5). Catalysed by 2-methylcitrate synthase: SRO_1016.
2. 2-Methylcitrate <=> 2-Methyl-trans-aconitate. Reaction R11263. No gene is listed for this step.
3. 2-Methyl-trans-aconitate <=> (Z)-But-2-ene-1,2,3-tricarboxylate. Reaction R11264. No gene is listed for this step.
- Alternative to steps 2-3: 2-Methylcitrate <=> (Z)-But-2-ene-1,2,3-tricarboxylate. 2-Methylcitrate <=> (Z)-But-2-ene-1,2,3-tricarboxylate + H2O (R04424, EC 4.2.1.79). Catalysed by 2-methylcitrate dehydratase: SRO_1018.
4. (Z)-But-2-ene-1,2,3-tricarboxylate <=> (2S,3R)-3-Hydroxybutane-1,2,3-tricarboxylate. (2S,3R)-3-Hydroxybutane-1,2,3-tricarboxylate <=> (Z)-But-2-ene-1,2,3-tricarboxylate + H2O (R04425, EC 4.2.1.99). Catalysed by aconitate hydratase A / 2-methylisocitrate dehydratase: SRO_1797.
5. (2S,3R)-3-Hydroxybutane-1,2,3-tricarboxylate <=> Succinate. (2S,3R)-3-Hydroxybutane-1,2,3-tricarboxylate <=> Pyruvate + Succinate (R00409, EC 4.1.3.30). Catalysed by isocitrate/methylisocitrate lyase: SRO_1011; methylisocitrate lyase: SRO_1017.
6. Succinate <=> Fumarate. Quinone + Succinate <=> Hydroquinone + Fumarate (R02164, EC 1.3.5.1). Catalysed by succinate dehydrogenase flavoprotein subunit: SRO_0899, SRO_2715, SRO_2900; succinate dehydrogenase iron-sulfur subunit: SRO_0898, SRO_2716, SRO_2901; succinate dehydrogenase cytochrome b subunit: SRO_0900, SRO_2898; succinate dehydrogenase membrane anchor subunit: SRO_2899.
7. Fumarate <=> (S)-Malate. (S)-Malate <=> Fumarate + H2O (R01082, EC 4.2.1.2). Catalysed by fumarate hydratase, class I: SRO_2743; fumarate hydratase, class II: SRO_2744.
8. (S)-Malate <=> Oxaloacetate. (S)-Malate + NAD+ <=> Oxaloacetate + NADH + H+ (R00342, EC 1.1.1.37). Catalysed by malate dehydrogenase: SRO_2928.

[Assimilatory sulfate reduction, sulfate => H2S (module M00176, complete in this genome)]
1. Sulfate <=> Adenylyl sulfate. ATP + Sulfate <=> Diphosphate + Adenylyl sulfate (R00529, EC 2.7.7.4). Catalysed by sulfate adenylyltransferase subunit 1: SRO_1712; sulfate adenylyltransferase subunit 2: SRO_1711.
2. Adenylyl sulfate <=> 3'-Phosphoadenylyl sulfate. ATP + Adenylyl sulfate <=> ADP + 3'-Phosphoadenylyl sulfate (R00509, EC 2.7.1.25). Catalysed by adenylylsulfate kinase: SRO_1710.
3. 3'-Phosphoadenylyl sulfate <=> Sulfite. Thioredoxin + 3'-Phosphoadenylyl sulfate <=> Thioredoxin disulfide + Sulfite + Adenosine 3',5'-bisphosphate (R02021, EC 1.8.4.8). Catalysed by phosphoadenosine phosphosulfate reductase: SRO_1709.
4. Sulfite <=> Hydrogen sulfide. Hydrogen sulfide + 6 Oxidized ferredoxin + 3 H2O <=> Sulfite + 6 Reduced ferredoxin + 6 H+ (R00859, EC 1.8.7.1). Catalysed by sulfite reductase (ferredoxin): SRO_1707.

[Phosphate acetyltransferase-acetate kinase pathway, acetyl-CoA => acetate (module M00579, complete in this genome)]
1. Acetyl-CoA <=> Acetyl phosphate. Acetyl-CoA + Orthophosphate <=> CoA + Acetyl phosphate (R00230, EC 2.3.1.8). Catalysed by phosphate acetyltransferase: SRO_2417.
2. Acetyl phosphate <=> Acetate. ATP + Acetate <=> ADP + Acetyl phosphate (R00315, EC 2.7.2.1). Catalysed by acetate kinase: SRO_2418.

[Reductive citrate cycle (Arnon-Buchanan cycle) (module M00173, partly present)]
1. Acetyl-CoA <=> Pyruvate. 2 Reduced ferredoxin + Acetyl-CoA + CO2 + 2 H+ <=> 2 Oxidized ferredoxin + Pyruvate + CoA (R01196, EC 1.2.7.11). Catalysed by 2-oxoglutarate/2-oxoacid ferredoxin oxidoreductase subunit alpha: SRO_3117, SRO_3368; 2-oxoglutarate/2-oxoacid ferredoxin oxidoreductase subunit beta: SRO_3118, SRO_3367.
2. Pyruvate <=> Phosphoenolpyruvate. ATP + Pyruvate + Orthophosphate <=> AMP + Phosphoenolpyruvate + Diphosphate (R00206, EC 2.7.9.1). Catalysed by pyruvate, orthophosphate dikinase: SRO_4964.
3. Phosphoenolpyruvate <=> Oxaloacetate. Orthophosphate + Oxaloacetate <=> H2O + Phosphoenolpyruvate + CO2 (R00345, EC 4.1.1.31). Catalysed by phosphoenolpyruvate carboxylase: SRO_4351.
- Alternative to steps 2-3: Pyruvate <=> Oxaloacetate. ATP + Pyruvate + HCO3- <=> ADP + Orthophosphate + Oxaloacetate (R00344, EC 6.4.1.1). Catalysed by pyruvate carboxylase: SRO_0588.
4. Oxaloacetate <=> (S)-Malate. Reaction R00342 (SRO_2928), as in step 8 of module M00982.
5. (S)-Malate <=> Fumarate. Reaction R01082 (SRO_2743, SRO_2744), as in step 7 of module M00982.
6. Fumarate <=> Succinate. Reaction R02164 (SRO_0899, SRO_2715, SRO_2900, SRO_0898, SRO_2716, SRO_2901, SRO_0900, SRO_2898, SRO_2899), as in step 6 of module M00982.
7. Succinate <=> Succinyl-CoA. ATP + Succinate + CoA <=> ADP + Orthophosphate + Succinyl-CoA (R00405, EC 6.2.1.5). Catalysed by succinyl-CoA synthetase alpha subunit: SRO_2941; succinyl-CoA synthetase beta subunit: SRO_2942.
8. Succinyl-CoA <=> 2-Oxoglutarate. 2 Reduced ferredoxin + Succinyl-CoA + CO2 + 2 H+ <=> 2 Oxidized ferredoxin + 2-Oxoglutarate + CoA (R01197, EC 1.2.7.11, 1.2.7.3). Catalysed by 2-oxoglutarate/2-oxoacid ferredoxin oxidoreductase subunit alpha: SRO_3117, SRO_3368; 2-oxoglutarate/2-oxoacid ferredoxin oxidoreductase subunit beta: SRO_3118, SRO_3367.
9. 2-Oxoglutarate <=> Isocitrate. Isocitrate + NADP+ <=> 2-Oxoglutarate + CO2 + NADPH + H+ (R00267, EC 1.1.1.42). Catalysed by isocitrate dehydrogenase: SRO_1051.
10. Isocitrate <=> cis-Aconitate. Isocitrate <=> cis-Aconitate + H2O (R01900, EC 4.2.1.3). Catalysed by aconitate hydratase: SRO_1797.
11. cis-Aconitate <=> Citrate. Citrate <=> cis-Aconitate + H2O (R01325, EC 4.2.1.3). Catalysed by aconitate hydratase: SRO_1797.
12. Citrate <=> (3S)-Citryl-CoA. Reaction R01322. No gene is listed for this step.
13. (3S)-Citryl-CoA <=> Oxaloacetate + Acetyl-CoA. Reaction R00354. No gene is listed for this step.

[Reductive pentose phosphate cycle (Calvin cycle) (module M00165, partly present)]
1. CO2 + D-Ribulose 1,5-bisphosphate <=> 3-Phospho-D-glycerate. Reaction R00024. No gene is listed for this step.
2. 3-Phospho-D-glycerate <=> 3-Phospho-D-glyceroyl phosphate. ATP + 3-Phospho-D-glycerate <=> ADP + 3-Phospho-D-glyceroyl phosphate (R01512, EC 2.7.2.3). Catalysed by phosphoglycerate kinase: SRO_5534.
3. 3-Phospho-D-glyceroyl phosphate <=> D-Glyceraldehyde 3-phosphate. D-Glyceraldehyde 3-phosphate + Orthophosphate + NAD+ <=> 3-Phospho-D-glyceroyl phosphate + NADH + H+ (R01061, EC 1.2.1.12). Catalysed by glyceraldehyde 3-phosphate dehydrogenase (phosphorylating): SRO_5533, SRO_6792, SRO_7110.
4. D-Glyceraldehyde 3-phosphate <=> Glycerone phosphate (R01015, EC 5.3.1.1). Catalysed by triosephosphate isomerase (TIM): SRO_5535.
5. D-Glyceraldehyde 3-phosphate + Glycerone phosphate <=> D-Fructose 1,6-bisphosphate. D-Fructose 1,6-bisphosphate <=> Glycerone phosphate + D-Glyceraldehyde 3-phosphate (R01068, EC 4.1.2.13). Catalysed by fructose-bisphosphate aldolase, class II: SRO_3477, SRO_6501.
6. D-Fructose 1,6-bisphosphate <=> D-Fructose 6-phosphate. D-Fructose 1,6-bisphosphate + H2O <=> D-Fructose 6-phosphate + Orthophosphate (R00762, EC 3.1.3.11). Catalysed by fructose-1,6-bisphosphatase II: SRO_2740.
7. D-Fructose 6-phosphate + D-Glyceraldehyde 3-phosphate <=> D-Erythrose 4-phosphate + D-Xylulose 5-phosphate. Reaction R01067 (SRO_1162, SRO_1163, SRO_1273, SRO_1401, SRO_5545), as in step 8 of module M00004.
8. D-Erythrose 4-phosphate + Glycerone phosphate <=> Sedoheptulose 1,7-bisphosphate. Sedoheptulose 1,7-bisphosphate <=> Glycerone phosphate + D-Erythrose 4-phosphate (R01829, EC 4.1.2.13). Catalysed by fructose-bisphosphate aldolase, class II: SRO_3477, SRO_6501.
9. From the product of step 7: D-Erythrose 4-phosphate + D-Fructose 6-phosphate <=> Sedoheptulose 7-phosphate + D-Glyceraldehyde 3-phosphate. Reaction R08575 (SRO_1274, SRO_5544), as in step 7 of module M00004.
10. From the product of step 8: Sedoheptulose 1,7-bisphosphate <=> Sedoheptulose 7-phosphate. Reaction R01845. No gene is listed for this step.
11. Sedoheptulose 7-phosphate + D-Glyceraldehyde 3-phosphate <=> D-Ribose 5-phosphate + D-Xylulose 5-phosphate. Reaction R01641 (SRO_1162, SRO_1163, SRO_1273, SRO_1401, SRO_5545), as in step 6 of module M00004.
12. D-Ribose 5-phosphate <=> D-Ribulose 5-phosphate. Reaction R01056 (SRO_4829), as in step 5 of module M00004.
13. From the product of step 11: D-Xylulose 5-phosphate <=> D-Ribulose 5-phosphate. Reaction R01529 (SRO_6007), as in step 4 of module M00004.
14. D-Ribulose 5-phosphate <=> D-Ribulose 1,5-bisphosphate. Reaction R01523. No gene is listed for this step.

[Lysine degradation, bacteria, L-lysine => glutarate => succinate/acetyl-CoA (module M00957, partly present)]
1. L-Lysine <=> 5-Aminopentanamide. L-Lysine + Oxygen <=> 5-Aminopentanamide + CO2 + H2O (R00449, EC 1.13.12.2). Catalysed by lysine 2-monooxygenase: SRO_6028.
2. 5-Aminopentanamide <=> 5-Aminopentanoate. 5-Aminopentanamide + H2O <=> 5-Aminopentanoate + Ammonia (R02273, EC 3.5.1.30). Catalysed by 5-aminopentanamidase: SRO_6027.
3. 5-Aminopentanoate <=> 5-Oxopentanoate. 5-Aminopentanoate + 2-Oxoglutarate <=> 5-Oxopentanoate + L-Glutamate (R02274, EC 2.6.1.48). Catalysed by 4-aminobutyrate aminotransferase / (S)-3-amino-2-methylpropionate transaminase / 5-aminovalerate transaminase: SRO_2163, SRO_6644.
4. 5-Oxopentanoate <=> Glutarate. 5-Oxopentanoate + NAD+ + H2O <=> Glutarate + NADH + H+ (R02401, EC 1.2.1.20). Catalysed by succinate-semialdehyde dehydrogenase / glutarate-semialdehyde dehydrogenase: SRO_2968, SRO_6253.
5. Glutarate + 2-Oxoglutarate <=> (S)-2-Hydroxyglutarate + Succinate. Reaction R12216. No gene is listed for this step.
6. (S)-2-Hydroxyglutarate <=> 2-Oxoglutarate. (S)-2-Hydroxyglutarate + Quinone <=> 2-Oxoglutarate + Hydroquinone (R12217, EC 1.1.5.13). Catalysed by (S)-2-hydroxyglutarate dehydrogenase: SRO_3901.
7. From the product of step 4: Glutarate <=> Glutaryl-CoA. Reaction R13035. No gene is listed for this step.
8. Glutaryl-CoA <=> Crotonoyl-CoA. Glutaryl-CoA + Electron-transferring flavoprotein <=> Crotonoyl-CoA + Reduced electron-transferring flavoprotein + CO2 (R02488, EC 1.3.8.6). Catalysed by glutaryl-CoA dehydrogenase: SRO_5722.
9. Crotonoyl-CoA <=> (S)-3-Hydroxybutanoyl-CoA. (S)-3-Hydroxybutanoyl-CoA <=> Crotonoyl-CoA + H2O (R03026, EC 4.2.1.17). Catalysed by enoyl-CoA hydratase: SRO_2377; 3-hydroxyacyl-CoA dehydrogenase / enoyl-CoA hydratase / 3-hydroxybutyryl-CoA epimerase: SRO_1231.
10. (S)-3-Hydroxybutanoyl-CoA <=> Acetoacetyl-CoA. (S)-3-Hydroxybutanoyl-CoA + NAD+ <=> Acetoacetyl-CoA + NADH + H+ (R01975, EC 1.1.1.35). Catalysed by 3-hydroxyacyl-CoA dehydrogenase / enoyl-CoA hydratase / 3-hydroxybutyryl-CoA epimerase: SRO_1231.
11. Acetoacetyl-CoA <=> Acetyl-CoA. 2 Acetyl-CoA <=> CoA + Acetoacetyl-CoA (R00238, EC 2.3.1.16, 2.3.1.9). Catalysed by acetyl-CoA C-acetyltransferase: SRO_1232, SRO_2438, SRO_4393, SRO_5109, SRO_5449, SRO_6658; acetyl-CoA acyltransferase: SRO_5109, SRO_5449, SRO_1775, SRO_5138, SRO_6157.

[Methylaspartate cycle (module M00740, partly present)]
1. Oxaloacetate + Acetyl-CoA <=> Citrate. Citrate + CoA <=> Acetyl-CoA + H2O + Oxaloacetate (R00351, EC 2.3.3.1, 2.3.3.5). Catalysed by citrate synthase: SRO_0441, SRO_0446, SRO_1016, SRO_1993, SRO_1994, SRO_4140, SRO_4737.
2. Citrate <=> cis-Aconitate. Reaction R01325 (SRO_1797), as in step 11 of module M00173.
3. cis-Aconitate <=> Isocitrate. Reaction R01900 (SRO_1797), as in step 10 of module M00173.
4. Isocitrate <=> Oxalosuccinate. Isocitrate + NADP+ <=> Oxalosuccinate + NADPH + H+ (R01899, EC 1.1.1.42). Catalysed by isocitrate dehydrogenase: SRO_1051.
5. Oxalosuccinate <=> 2-Oxoglutarate. Oxalosuccinate <=> 2-Oxoglutarate + CO2 (R00268, EC 1.1.1.42). Catalysed by isocitrate dehydrogenase: SRO_1051.
6. 2-Oxoglutarate <=> L-Glutamate. L-Glutamate + NADP+ + H2O <=> 2-Oxoglutarate + Ammonia + NADPH + H+ (R00248, EC 1.4.1.13, 1.4.1.3). Catalysed by glutamate dehydrogenase (NAD(P)+): SRO_1177; glutamate synthase (NADPH) large chain: SRO_5441; glutamate synthase (NADPH) small chain: SRO_5442, SRO_5500.
7. L-Glutamate <=> L-threo-3-Methylaspartate. L-threo-3-Methylaspartate <=> L-Glutamate (R00262, EC 5.4.99.1). Catalysed by methylaspartate mutase sigma subunit: SRO_1517, SRO_1560, SRO_6327; methylaspartate mutase epsilon subunit: SRO_1514, SRO_1559, SRO_6326.
8. L-threo-3-Methylaspartate <=> Mesaconate. Reaction R03696. No gene is listed for this step.
9. Mesaconate <=> 2-Methylfumaryl-CoA. Reaction R10904. No gene is listed for this step.
10. 2-Methylfumaryl-CoA <=> L-erythro-3-Methylmalyl-CoA. Reaction R05076. No gene is listed for this step.
11. L-erythro-3-Methylmalyl-CoA <=> Glyoxylate. Reaction R00934. No gene is listed for this step.
12. Glyoxylate + Acetyl-CoA <=> L-Malyl-CoA. Reaction R00473. No gene is listed for this step.
13. L-Malyl-CoA <=> (S)-Malate. Reaction R10612. No gene is listed for this step.
14. (S)-Malate <=> Oxaloacetate. Reaction R00342 (SRO_2928), as in step 8 of module M00982.

[Phenylacetate degradation, phenylaxetate => acetyl-CoA/succinyl-CoA (module M00878, partly present)]
1. Phenylacetic acid <=> Phenylacetyl-CoA. ATP + Phenylacetic acid + CoA <=> AMP + Diphosphate + Phenylacetyl-CoA (R02539, EC 6.2.1.30). Catalysed by phenylacetate-CoA ligase: SRO_6651.
2. Phenylacetyl-CoA <=> 2-(1,2-Epoxy-1,2-dihydrophenyl)acetyl-CoA. Phenylacetyl-CoA + Oxygen + NADPH + H+ <=> 2-(1,2-Epoxy-1,2-dihydrophenyl)acetyl-CoA + H2O + NADP+ (R09838, EC 1.14.13.149). Catalysed by ring-1,2-phenylacetyl-CoA epoxidase subunit PaaA: SRO_3619; ring-1,2-phenylacetyl-CoA epoxidase subunit PaaB: SRO_3620; ring-1,2-phenylacetyl-CoA epoxidase subunit PaaC: SRO_3621; ring-1,2-phenylacetyl-CoA epoxidase subunit PaaD: SRO_3622; ring-1,2-phenylacetyl-CoA epoxidase subunit PaaE: SRO_3623.
3. 2-(1,2-Epoxy-1,2-dihydrophenyl)acetyl-CoA <=> 2-Oxepin-2(3H)-ylideneacetyl-CoA (R09837, EC 5.3.3.18). Catalysed by 2-(1,2-epoxy-1,2-dihydrophenyl)acetyl-CoA isomerase: SRO_2672, SRO_4179.
4. 2-Oxepin-2(3H)-ylideneacetyl-CoA <=> 3-Oxo-5,6-dehydrosuberyl-CoA semialdehyde. Reaction R09836. No gene is listed for this step.
5. 3-Oxo-5,6-dehydrosuberyl-CoA semialdehyde <=> 3-Oxo-5,6-dehydrosuberyl-CoA. Reaction R09820. No gene is listed for this step.
6. 3-Oxo-5,6-dehydrosuberyl-CoA <=> 5-Carboxy-2-pentenoyl-CoA. 3-Oxo-5,6-dehydrosuberyl-CoA + CoA <=> 5-Carboxy-2-pentenoyl-CoA + Acetyl-CoA (R09839, EC 2.3.1.223). Catalysed by 2-(1,2-epoxy-1,2-dihydrophenyl)acetyl-CoA isomerase: SRO_2672, SRO_4179.
7. 5-Carboxy-2-pentenoyl-CoA <=> (3S)-3-Hydroxyadipyl-CoA. 5-Carboxy-2-pentenoyl-CoA + H2O <=> (3S)-3-Hydroxyadipyl-CoA (R06942, EC 4.2.1.17). Catalysed by enoyl-CoA hydratase: SRO_2377; 3-hydroxyacyl-CoA dehydrogenase / enoyl-CoA hydratase / 3-hydroxybutyryl-CoA epimerase: SRO_1231.
8. (3S)-3-Hydroxyadipyl-CoA <=> 3-Oxoadipyl-CoA. (3S)-3-Hydroxyadipyl-CoA + NAD+ <=> 3-Oxoadipyl-CoA + NADH + H+ (R06941, EC 1.1.1.157, 1.1.1.35). Catalysed by 3-hydroxybutyryl-CoA dehydrogenase: SRO_1013, SRO_1423, SRO_2452, SRO_3430, SRO_3614, SRO_5877; 3-hydroxyacyl-CoA dehydrogenase / enoyl-CoA hydratase / 3-hydroxybutyryl-CoA epimerase: SRO_1231.
9. 3-Oxoadipyl-CoA <=> Succinyl-CoA. Succinyl-CoA + Acetyl-CoA <=> CoA + 3-Oxoadipyl-CoA (R00829, EC 2.3.1.16). Catalysed by acetyl-CoA acyltransferase: SRO_5109, SRO_5449, SRO_1775, SRO_5138, SRO_6157.

[F420 biosynthesis, archaea (module M00378, partly present)]
1. 5-Amino-6-(1-D-ribitylamino)uracil <=> 5-Amino-5-(4-hydroxybenzyl)-6-(D-ribitylimino)-5,6-dihydrouracil. 5-Amino-6-(1-D-ribitylamino)uracil + L-Tyrosine + S-Adenosyl-L-methionine <=> 5-Amino-5-(4-hydroxybenzyl)-6-(D-ribitylimino)-5,6-dihydrouracil + Iminoglycine + L-Methionine + 5'-Deoxyadenosine (R12161, EC 2.5.1.147). Catalysed by FO synthase: SRO_4209.
2. 5-Amino-5-(4-hydroxybenzyl)-6-(D-ribitylimino)-5,6-dihydrouracil <=> 7,8-Didemethyl-8-hydroxy-5-deazariboflavin. 5-Amino-5-(4-hydroxybenzyl)-6-(D-ribitylimino)-5,6-dihydrouracil + S-Adenosyl-L-methionine <=> 7,8-Didemethyl-8-hydroxy-5-deazariboflavin + Ammonia + L-Methionine + 5'-Deoxyadenosine (R12162, EC 4.3.1.32). Catalysed by FO synthase: SRO_4209.
3. New starting compound: (2S)-2-Phospholactate <=> (2S)-Lactyl-2-diphospho-5'-guanosine. (2S)-2-Phospholactate + GTP <=> (2S)-Lactyl-2-diphospho-5'-guanosine + Diphosphate (R09397, EC 2.7.7.68). Catalysed by 2-phospho-L-lactate/phosphoenolpyruvate guanylyltransferase: SRO_2266.
4. (2S)-Lactyl-2-diphospho-5'-guanosine + 7,8-Didemethyl-8-hydroxy-5-deazariboflavin <=> Coenzyme F420-0. 7,8-Didemethyl-8-hydroxy-5-deazariboflavin + (2S)-Lactyl-2-diphospho-5'-guanosine <=> Coenzyme F420-0 + GMP (R09398, EC 2.7.8.28). Catalysed by LPPG:FO 2-phospho-L-lactate transferase: SRO_4453.
5. Coenzyme F420-0 <=> Coenzyme F420-1. Coenzyme F420-0 + GTP + L-Glutamate <=> Coenzyme F420-1 + GDP + Orthophosphate (R09399, EC 6.3.2.31). Catalysed by dehydro coenzyme F420 reductase / coenzyme F420-0:L-glutamate ligase / coenzyme F420-1:gamma-L-glutamate ligase: SRO_4452.
6. Coenzyme F420-1 <=> Coenzyme F420. Coenzyme F420-1 + GTP + L-Glutamate <=> Coenzyme F420 + GDP + Orthophosphate (R09400, EC 6.3.2.34). Catalysed by dehydro coenzyme F420 reductase / coenzyme F420-0:L-glutamate ligase / coenzyme F420-1:gamma-L-glutamate ligase: SRO_4452.

[Lysine degradation, bacteria, L-lysine => succinate (module M00956, partly present)]
1. L-Lysine <=> Cadaverine. L-Lysine <=> Cadaverine + CO2 (R00462, EC 4.1.1.18). Catalysed by lysine decarboxylase: SRO_4687.
2. Cadaverine <=> 5-Aminopentanal. Cadaverine + 2-Oxoglutarate <=> 5-Aminopentanal + L-Glutamate (R12214, EC 2.6.1.82). Catalysed by putrescine aminotransferase: SRO_1121, SRO_1833.
3. 5-Aminopentanal <=> 5-Aminopentanoate. Reaction R12215. No gene is listed for this step.
4. 5-Aminopentanoate <=> 5-Oxopentanoate. Reaction R02274 (SRO_2163, SRO_6644), as in step 3 of module M00957.
5. 5-Oxopentanoate <=> Glutarate. Reaction R02401 (SRO_2968, SRO_6253), as in step 4 of module M00957.
6. Glutarate + 2-Oxoglutarate <=> (S)-2-Hydroxyglutarate + Succinate. Reaction R12216. No gene is listed for this step.
7. (S)-2-Hydroxyglutarate <=> 2-Oxoglutarate. Reaction R12217 (SRO_3901), as in step 6 of module M00957.

[Semi-phosphorylative Entner-Doudoroff pathway, gluconate => glycerate-3P (module M00308, partly present)]
1. D-Gluconic acid <=> 2-Dehydro-3-deoxy-D-gluconate. Reaction R01538. No gene is listed for this step.
2. 2-Dehydro-3-deoxy-D-gluconate <=> 2-Dehydro-3-deoxy-6-phospho-D-gluconate. ATP + 2-Dehydro-3-deoxy-D-gluconate <=> ADP + 2-Dehydro-3-deoxy-6-phospho-D-gluconate (R01541, EC 2.7.1.45). Catalysed by 2-dehydro-3-deoxygluconokinase: SRO_2785.
3. 2-Dehydro-3-deoxy-6-phospho-D-gluconate <=> D-Glyceraldehyde 3-phosphate + Pyruvate (R05605, EC 4.1.2.14). Catalysed by 2-dehydro-3-deoxyphosphogluconate aldolase / (4S)-4-hydroxy-2-oxoglutarate aldolase: SRO_5153.
4. D-Glyceraldehyde 3-phosphate <=> 3-Phospho-D-glyceroyl phosphate. Reaction R01061 (SRO_5533, SRO_6792, SRO_7110), as in step 3 of module M00165.
5. 3-Phospho-D-glyceroyl phosphate <=> 3-Phospho-D-glycerate. Reaction R01512 (SRO_5534), as in step 2 of module M00165.

[Further reactions]
- Acetyl-CoA <=> Malonyl-CoA. ATP + Acetyl-CoA + HCO3- <=> ADP + Orthophosphate + Malonyl-CoA (R00742, EC 6.4.1.2). Catalysed by acetyl-CoA/propionyl-CoA/long-chain acyl-CoA carboxylase, biotin carboxylase, biotin carboxyl carrier protein: SRO_2839.
- 3-Hydroxypropionyl-CoA <=> Propenoyl-CoA. 3-Hydroxypropionyl-CoA <=> Propenoyl-CoA + H2O (R03045, EC 4.2.1.17). Catalysed by enoyl-CoA hydratase: SRO_2377; 3-hydroxyacyl-CoA dehydrogenase / enoyl-CoA hydratase / 3-hydroxybutyryl-CoA epimerase: SRO_1231.
- Propanoyl-CoA <=> (S)-Methylmalonyl-CoA. ATP + Propanoyl-CoA + HCO3- <=> ADP + Orthophosphate + (S)-Methylmalonyl-CoA (R01859, EC 6.4.1.3). Catalysed by acetyl-CoA/propionyl-CoA/long-chain acyl-CoA carboxylase, biotin carboxylase, biotin carboxyl carrier protein: SRO_2839; propionyl-CoA/long-chain acyl-CoA carboxylase carboxyl transferase subunit: SRO_2834; acyl-CoA carboxylase epsilon subunit: SRO_2835.
- (S)-Methylmalonyl-CoA <=> (R)-Methylmalonyl-CoA. (R)-Methylmalonyl-CoA <=> (S)-Methylmalonyl-CoA (R02765, EC 5.1.99.1). Catalysed by methylmalonyl-CoA/ethylmalonyl-CoA epimerase: SRO_2439.
- (R)-Methylmalonyl-CoA <=> Succinyl-CoA (R00833, EC 5.4.99.2). Catalysed by methylmalonyl-CoA mutase: SRO_1879, SRO_1880; methylmalonyl-CoA mutase, N-terminal domain: SRO_2886.
